Pathway: Biosynthesis of nucleotide sugars - Acidobacterium capsulatum
KEGG pathway aca01250
Organism: Acidobacterium capsulatum (Prokaryotes > Bacteria > Acidobacteriota > Acidobacterium)
Derived from the reference map by orthology, which does not show that the pathway is active here.
Class: Pathway map

[UDP-MurNAc biosynthesis, Fru-6P => UDP-MurNAc (module M00995, complete in this genome)]
1. D-Fructose 6-phosphate => D-Glucosamine 6-phosphate. L-Glutamine + D-Fructose 6-phosphate <=> L-Glutamate + D-Glucosamine 6-phosphate (R00768, EC 2.6.1.16). Catalysed by glutamine---fructose-6-phosphate transaminase (isomerizing): ACP_0028, glmS (ACP_1497).
2. D-Glucosamine 6-phosphate => alpha-D-Glucosamine 1-phosphate. alpha-D-Glucosamine 1-phosphate <=> D-Glucosamine 6-phosphate (R02060, EC 5.4.2.10). Catalysed by phosphoglucosamine mutase: glmM (ACP_1737).
3. alpha-D-Glucosamine 1-phosphate => N-Acetyl-alpha-D-glucosamine 1-phosphate. Acetyl-CoA + alpha-D-Glucosamine 1-phosphate <=> CoA + N-Acetyl-alpha-D-glucosamine 1-phosphate (R05332, EC 2.3.1.157). Catalysed by bifunctional UDP-N-acetylglucosamine pyrophosphorylase / glucosamine-1-phosphate N-acetyltransferase: glmU (ACP_1049).
4. N-Acetyl-alpha-D-glucosamine 1-phosphate => UDP-N-acetyl-alpha-D-glucosamine. UTP + N-Acetyl-alpha-D-glucosamine 1-phosphate <=> Diphosphate + UDP-N-acetyl-alpha-D-glucosamine (R00416, EC 2.7.7.23). Catalysed by bifunctional UDP-N-acetylglucosamine pyrophosphorylase / glucosamine-1-phosphate N-acetyltransferase: glmU.
5. UDP-N-acetyl-alpha-D-glucosamine => UDP-N-acetyl-3-(1-carboxyvinyl)-D-glucosamine. Phosphoenolpyruvate + UDP-N-acetyl-alpha-D-glucosamine <=> UDP-N-acetyl-3-(1-carboxyvinyl)-D-glucosamine + Orthophosphate (R00660, EC 2.5.1.7). Catalysed by UDP-N-acetylglucosamine 1-carboxyvinyltransferase: murA (ACP_0153).
6. UDP-N-acetyl-3-(1-carboxyvinyl)-D-glucosamine => UDP-N-acetylmuramate. UDP-N-acetylmuramate + NAD+ <=> UDP-N-acetyl-3-(1-carboxyvinyl)-D-glucosamine + NADH + H+ (R03191, EC 1.3.1.98). Catalysed by UDP-N-acetylmuramate dehydrogenase: murB (ACP_0343). Alternatively: UDP-N-acetylmuramate + NADP+ <=> UDP-N-acetyl-3-(1-carboxyvinyl)-D-glucosamine + NADPH + H+ (R03192, EC 1.3.1.98). Catalysed by UDP-N-acetylmuramate dehydrogenase: murB.

[ADP-LDmanHep biosynthesis, sedoheptulose-7P => ADP-LDmanHep (module M00064, complete in this genome)]
1. Sedoheptulose 7-phosphate <=> D-glycero-beta-D-manno-Heptose 7-phosphate (R05645, EC 5.3.1.28). Catalysed by D-sedoheptulose 7-phosphate isomerase: gmhA (ACP_0745), ACP_0834.
2. D-glycero-beta-D-manno-Heptose 7-phosphate => D-glycero-beta-D-manno-Heptose 1,7-bisphosphate. ATP + D-glycero-beta-D-manno-Heptose 7-phosphate <=> ADP + D-glycero-beta-D-manno-Heptose 1,7-bisphosphate (R05646, EC 2.7.1.167). Catalysed by D-beta-D-heptose 7-phosphate kinase / D-beta-D-heptose 1-phosphate adenosyltransferase: rfaE (ACP_0744).
3. D-glycero-beta-D-manno-Heptose 1,7-bisphosphate => D-glycero-beta-D-manno-Heptose 1-phosphate. D-glycero-beta-D-manno-Heptose 1,7-bisphosphate + H2O <=> D-glycero-beta-D-manno-Heptose 1-phosphate + Orthophosphate (R05647, EC 3.1.3.82). Catalysed by D-glycero-D-manno-heptose 1,7-bisphosphate phosphatase: ACP_0747, ACP_0833.
4. D-glycero-beta-D-manno-Heptose 1-phosphate => ADP-D-glycero-beta-D-manno-heptose. ATP + D-glycero-beta-D-manno-Heptose 1-phosphate <=> Diphosphate + ADP-D-glycero-beta-D-manno-heptose (R05644, EC 2.7.7.70). Catalysed by D-beta-D-heptose 7-phosphate kinase / D-beta-D-heptose 1-phosphate adenosyltransferase: rfaE.
5. ADP-D-glycero-beta-D-manno-heptose <=> ADP-L-glycero-beta-D-manno-heptose (R05176, EC 5.1.3.20). Catalysed by ADP-L-glycero-D-manno-heptose 6-epimerase: rfaD (ACP_0746).

[CMP-KDO biosynthesis, ribulose-5P => CMP-KDO (module M00063, complete in this genome)]
1. D-Ribulose 5-phosphate => D-Arabinose 5-phosphate. D-Arabinose 5-phosphate <=> D-Ribulose 5-phosphate (R01530, EC 5.3.1.13). Catalysed by arabinose-5-phosphate isomerase: ACP_1676.
2. D-Arabinose 5-phosphate => 3-Deoxy-D-manno-octulosonate 8-phosphate. 3-Deoxy-D-manno-octulosonate 8-phosphate + Orthophosphate <=> Phosphoenolpyruvate + D-Arabinose 5-phosphate + H2O (R03254, EC 2.5.1.55). Catalysed by 2-dehydro-3-deoxyphosphooctonate aldolase (KDO 8-P synthase): kdsA (ACP_2344).
3. 3-Deoxy-D-manno-octulosonate 8-phosphate => 3-Deoxy-D-manno-octulosonate. 3-Deoxy-D-manno-octulosonate 8-phosphate + H2O <=> 3-Deoxy-D-manno-octulosonate + Orthophosphate (R03350, EC 3.1.3.45). Catalysed by 3-deoxy-D-manno-octulosonate 8-phosphate phosphatase (KDO 8-P phosphatase): kdsC (ACP_2430).
4. 3-Deoxy-D-manno-octulosonate => CMP-3-deoxy-D-manno-octulosonate. CTP + 3-Deoxy-D-manno-octulosonate <=> Diphosphate + CMP-3-deoxy-D-manno-octulosonate (R03351, EC 2.7.7.38). Catalysed by 3-deoxy-manno-octulosonate cytidylyltransferase (CMP-KDO synthetase): kdsB (ACP_2812).

[dTDP-L-Rha biosynthesis, Glc-1P => dTDP-L-Rha (module M00793, complete in this genome)]
1. D-Glucose 1-phosphate => dTDP-glucose. dTTP + D-Glucose 1-phosphate <=> Diphosphate + dTDP-glucose (R02328, EC 2.7.7.24). Catalysed by glucose-1-phosphate thymidylyltransferase: rfbA (ACP_1869).
2. dTDP-glucose => dTDP-4-oxo-6-deoxy-D-glucose. dTDP-glucose <=> dTDP-4-oxo-6-deoxy-D-glucose + H2O (R06513, EC 4.2.1.46). Catalysed by dTDP-glucose 4,6-dehydratase: rfbB (ACP_1870), ACP_3115.
3. dTDP-4-oxo-6-deoxy-D-glucose <=> dTDP-4-dehydro-beta-L-rhamnose (R06514, EC 5.1.3.13). Catalysed by dTDP-4-dehydrorhamnose 3,5-epimerase: rfbC (ACP_1868).
4. dTDP-4-dehydro-beta-L-rhamnose => dTDP-L-rhamnose. dTDP-L-rhamnose + NADP+ <=> dTDP-4-dehydro-beta-L-rhamnose + NADPH + H+ (R02777, EC 1.1.1.133). Catalysed by dTDP-4-dehydrorhamnose reductase: rfbD (ACP_1867).

[UDP-Gal biosynthesis, Gal => UDP-Gal (module M00554, complete in this genome)]
1. alpha-D-Galactose => alpha-D-Galactose 1-phosphate. ATP + alpha-D-Galactose <=> ADP + alpha-D-Galactose 1-phosphate (R01092, EC 2.7.1.6). Catalysed by galactokinase: galK (ACP_2294).
2. alpha-D-Galactose 1-phosphate => UDP-alpha-D-galactose. UDP-glucose + alpha-D-Galactose 1-phosphate <=> D-Glucose 1-phosphate + UDP-alpha-D-galactose (R00955, EC 2.7.7.12). Catalysed by UDPglucose--hexose-1-phosphate uridylyltransferase: galT (ACP_0064).

[UDP-Galf biosynthesis, UDP-Glc => UDP-Galf (module M01004, complete in this genome)]
1. UDP-glucose <=> UDP-alpha-D-galactose (R00291, EC 5.1.3.2). Catalysed by UDP-glucose 4-epimerase: ACP_0829, galE (ACP_3478).
2. UDP-alpha-D-galactose <=> UDP-alpha-D-galactofuranose (R00505, EC 5.4.99.9). Catalysed by UDP-galactopyranose mutase: glf (ACP_0182).

[CDP-Abe biosynthesis, Glc-1P => CDP-Abe (module M01030, partly present)]
1. D-Glucose 1-phosphate => CDP-glucose. CTP + D-Glucose 1-phosphate <=> Diphosphate + CDP-glucose (R00956, EC 2.7.7.33). Catalysed by glucose-1-phosphate cytidylyltransferase: rfbF (ACP_0580).
2. CDP-glucose => CDP-4-dehydro-6-deoxy-D-glucose. CDP-glucose <=> CDP-4-dehydro-6-deoxy-D-glucose + H2O (R02426, EC 4.2.1.45). Catalysed by CDP-glucose 4,6-dehydratase: rfbG (ACP_0579).
3. CDP-4-dehydro-6-deoxy-D-glucose => CDP-4-dehydro-3,6-dideoxy-D-glucose. CDP-4-dehydro-3,6-dideoxy-D-glucose + NAD+ + H2O <=> CDP-4-dehydro-6-deoxy-D-glucose + NADH + H+ (R03391, EC 1.17.1.1). Catalysed by CDP-4-dehydro-6-deoxyglucose reductase, E1: ACP_0582. Alternatively: CDP-4-dehydro-3,6-dideoxy-D-glucose + NADP+ + H2O <=> CDP-4-dehydro-6-deoxy-D-glucose + NADPH + H+ (R03392, EC 1.17.1.1). Catalysed by CDP-4-dehydro-6-deoxyglucose reductase, E1: ACP_0582.
4. CDP-4-dehydro-3,6-dideoxy-D-glucose => CDP-abequose. Reaction R08711. No gene is listed for this step.

[UDP-Glc biosynthesis, Glc => UDP-Glc (module M00549, partly present)]
1. alpha-D-Glucose => alpha-D-Glucose 6-phosphate. ATP + alpha-D-Glucose <=> ADP + alpha-D-Glucose 6-phosphate (R01786, EC 2.7.1.2). Catalysed by glucokinase: glk (ACP_2282), ACP_2379; glucokinase: glcK (ACP_0788). Alternatively: Polyphosphate + alpha-D-Glucose <=> Polyphosphate + alpha-D-Glucose 6-phosphate (R02189, EC 2.7.1.63). Catalysed by polyphosphate glucokinase: ACP_0683.
2. alpha-D-Glucose 6-phosphate => D-Glucose 1-phosphate. Reaction R00959. No gene is listed for this step.
3. D-Glucose 1-phosphate => UDP-glucose. UTP + D-Glucose 1-phosphate <=> Diphosphate + UDP-glucose (R00289, EC 2.7.7.9). Catalysed by UTP--glucose-1-phosphate uridylyltransferase: galU (ACP_2079).

[GDP-DDmanHep biosynthesis, sedoheptulose-7P => GDP-DDmanHep (module M01028, partly present)]
1. Sedoheptulose 7-phosphate <=> D-glycero-alpha-D-manno-Heptose 7-phosphate (R09769, EC 5.3.1.28). Catalysed by D-sedoheptulose 7-phosphate isomerase: gmhA, ACP_0834.
2. D-glycero-alpha-D-manno-Heptose 7-phosphate => D-glycero-alpha-D-manno-Heptose 1,7-bisphosphate. D-glycero-alpha-D-manno-Heptose 7-phosphate + ATP <=> D-glycero-alpha-D-manno-Heptose 1,7-bisphosphate + ADP (R09770, EC 2.7.1.168). Catalysed by D-glycero-alpha-D-manno-heptose-7-phosphate kinase: ACP_0827.
3. D-glycero-alpha-D-manno-Heptose 1,7-bisphosphate => D-glycero-alpha-D-manno-Heptose 1-phosphate. D-glycero-alpha-D-manno-Heptose 1,7-bisphosphate + H2O <=> D-glycero-alpha-D-manno-Heptose 1-phosphate + Orthophosphate (R09771, EC 3.1.3.83). Catalysed by D-glycero-D-manno-heptose 1,7-bisphosphate phosphatase: ACP_0747, ACP_0833.
4. D-glycero-alpha-D-manno-Heptose 1-phosphate => GDP-D-glycero-alpha-D-manno-heptose. Reaction R09772. No gene is listed for this step.

[UDP-MurNAc biosynthesis, anhMurNAc => UDP-MurNAc (module M00996, partly present)]
1. 1,6-Anhydro-N-acetyl-beta-muramate => N-Acetylmuramic acid 6-phosphate. ATP + 1,6-Anhydro-N-acetyl-beta-muramate + H2O <=> ADP + N-Acetylmuramic acid 6-phosphate (R12755, EC 2.7.1.170). Catalysed by anhydro-N-acetylmuramic acid kinase: ACP_0718.
2. N-Acetylmuramic acid 6-phosphate => N-Acetylmuramate. Reaction R11785. No gene is listed for this step.
3. N-Acetylmuramate => N-Acetylmuramic acid alpha-1-phosphate. Reaction R11024. No gene is listed for this step.
4. N-Acetylmuramic acid alpha-1-phosphate => UDP-N-acetylmuramate. N-Acetylmuramic acid alpha-1-phosphate + UTP <=> UDP-N-acetylmuramate + Diphosphate (R11025, EC 2.7.7.99). Catalysed by N-acetyl-alpha-D-muramate 1-phosphate uridylyltransferase: ACP_0828.

[GDP-Man biosynthesis, Fru-6P => GDP-Man (module M01000, partly present)]
1. D-Fructose 6-phosphate <=> D-Mannose 6-phosphate. D-Mannose 6-phosphate <=> D-Fructose 6-phosphate (R00772, EC 5.3.1.8). Catalysed by mannose-6-phosphate isomerase: ACP_1040.
2. D-Mannose 6-phosphate => D-Mannose 1-phosphate. Reaction R01818. No gene is listed for this step.
3. D-Mannose 1-phosphate => GDP-mannose. GTP + D-Mannose 1-phosphate <=> Diphosphate + GDP-mannose (R00885, EC 2.7.7.13). Catalysed by mannose-1-phosphate guanylyltransferase: ACP_1039.

[Further reactions]
UDP-N-acetyl-alpha-D-glucosamine => UDP-N-acetyl-2-amino-2-deoxy-D-glucuronate. UDP-N-acetyl-alpha-D-glucosamine + 2 NAD+ + H2O <=> UDP-N-acetyl-2-amino-2-deoxy-D-glucuronate + 2 NADH + 2 H+ (R00421, EC 1.1.1.136). Catalysed by UDP-N-acetyl-D-glucosamine dehydrogenase: ACP_1491.
UDP-2-acetamido-2-deoxy-alpha-D-ribo-hex-3-uluronate => UDP-2-acetamido-3-amino-2,3-dideoxy-alpha-D-glucuronate. UDP-2-acetamido-2-deoxy-alpha-D-ribo-hex-3-uluronate + L-Glutamate <=> UDP-2-acetamido-3-amino-2,3-dideoxy-alpha-D-glucuronate + 2-Oxoglutarate (R10141, EC 2.6.1.98). Catalysed by UDP-2-acetamido-2-deoxy-ribo-hexuluronate aminotransferase: ACP_3532.
UDP-glucose => UDP-glucuronate. UDP-glucose + H2O + 2 NAD+ <=> UDP-glucuronate + 2 NADH + 2 H+ (R00286, EC 1.1.1.22). Catalysed by UDPglucose 6-dehydrogenase: tuaD (ACP_0750).
D-Glucose 1-phosphate => ADP-glucose. ATP + D-Glucose 1-phosphate <=> Diphosphate + ADP-glucose (R00948, EC 2.7.7.27). Catalysed by glucose-1-phosphate adenylyltransferase: glgC (ACP_1894).
GDP-mannose <=> GDP-L-galactose (R00889, EC 5.1.3.18). Catalysed by GDP-D-mannose 3', 5'-epimerase: ACP_0749.
GDP-mannose <=> GDP-L-gulose (R07672, EC 5.1.3.18). Catalysed by GDP-D-mannose 3', 5'-epimerase: ACP_0749.
alpha-D-Glucose 6-phosphate <=> D-Fructose 6-phosphate (R13199, EC 5.3.1.9). Catalysed by glucose-6-phosphate isomerase: pgi (ACP_1037).
UDP-glucose => UDP-6-sulfoquinovose. UDP-glucose + Sulfite <=> UDP-6-sulfoquinovose + H2O (R05775, EC 3.13.1.1). Catalysed by UDP-sulfoquinovose synthase: ACP_1361.
UDP-L-arabinose <=> UDP-L-arabinofuranose (R09009, EC 5.4.99.9). Catalysed by UDP-galactopyranose mutase: glf.
D-Fructose => D-Fructose 6-phosphate. ATP + D-Fructose <=> ADP + D-Fructose 6-phosphate (R00760, EC 2.7.1.4). Catalysed by fructokinase: cscK (ACP_0021), ACP_3076.

[Modules complete in this genome]
CMP-KDO biosynthesis, ribulose-5P => CMP-KDO (M00063)
ADP-LDmanHep biosynthesis, sedoheptulose-7P => ADP-LDmanHep (M00064)
UDP-Gal biosynthesis, Gal => UDP-Gal (M00554)
dTDP-L-Rha biosynthesis, Glc-1P => dTDP-L-Rha (M00793)
UDP-GlcNAc biosynthesis, prokaryotes, Fru-6P => UDP-GlcNAc (M00909)
UDP-MurNAc biosynthesis, Fru-6P => UDP-MurNAc (M00995)
UDP-Galf biosynthesis, UDP-Glc => UDP-Galf (M01004)
